One subsystem of Leptolyngbya_sp.O-77 (paromita98/RECONSTRUCTION-OF-GENOME-SCALE-METABOLIC-MODEL), a genome-scale metabolic model of an organism or community that the file does not name: 3 reactions and 4 genes.

1. 3-oxoadipate:NAD+ oxidoreductase, EC 1.3.1.32
   H+ + NADH + Maleylacetate => NAD + 3-Oxoadipate  (cytosol)
   Genes: NZ_AP017367_1_1610147_1608759 or NZ_AP017367_1_3377045_3378466 or NZ_AP017367_1_3406301_3404772 or NZ_AP017367_1_834829_833447

2. 3-oxoadipate:NADP+ oxidoreductase, EC 1.3.1.32
   H+ + NADPH + Maleylacetate => NADP + 3-Oxoadipate  (cytosol)
   Genes: NZ_AP017367_1_1610147_1608759 or NZ_AP017367_1_3377045_3378466 or NZ_AP017367_1_3406301_3404772 or NZ_AP017367_1_834829_833447

3. maleylacetate reductase, EC 1.3.1.32
   H+ + NADH + 5-Methylmaleylacetate => NAD + 2-Methyl-3-oxoadipate  (cytosol)
   Genes: NZ_AP017367_1_1610147_1608759 or NZ_AP017367_1_3377045_3378466 or NZ_AP017367_1_3406301_3404772 or NZ_AP017367_1_834829_833447

Genes: NZ_AP017367_1_1610147_1608759, NZ_AP017367_1_3377045_3378466, NZ_AP017367_1_3406301_3404772, NZ_AP017367_1_834829_833447

Subsystem: gamma-resorcylate degradation II